Nucleotide Salvage Pathway in an organism or community that the file does not name
Subsystem of SRR9219946.asm1 (Gibbons-Lab/2021_microbiome_course_data), a genome-scale metabolic model of an organism or community that the file does not name. It holds 150 reactions and 124 genes.
The model file names no subsystems; reactions are grouped by the subsystem or pathway that their identifiers have in BiGG, VMH, KEGG or MetaCyc, so a group may be only a fragment of its pathway.

- 2',3'-Cyclic UMP + H2O -> 3 UMP + H+ in the periplasm. 2',3'-cyclic-nucleotide phosphodiesterase (UMP) (periplasm) (EC 3.1.4.16), encoded by k141_40_11.
- 3 UMP + H2O -> Phosphate + Uridine in the periplasm. 3'-nucleotidase (UMP) (periplasm) (EC 3.1.3.6), encoded by k141_203_111 or k141_40_11.
- 2',3'-Cyclic CMP + H2O -> 3 CMP + H+ in the periplasm. 2',3'-cyclic-nucleotide phosphodiesterase (CMP) (periplasm) (EC 3.1.4.16), encoded by k141_40_11.
- 3 CMP + H2O -> Cytidine + Phosphate in the periplasm. 3'-nucleotidase (CMP) (periplasm) (EC 3.1.3.6), encoded by k141_203_111 or k141_40_11 or k141_64_255.
- 2',3'-Cyclic AMP + H2O -> 3 AMP + H+ in the periplasm. 2',3'-cyclic-nucleotide phosphodiesterase (AMP) (periplasm) (EC 3.1.4.16), encoded by k141_40_11.
- 3 AMP + H2O -> Adenosine + Phosphate in the periplasm. 3'-nucleotidase (AMP) (periplasm) (EC 3.1.3.6), encoded by k141_203_111 or k141_40_11 or k141_64_255.
- 2',3'-Cyclic GMP + H2O -> Guanosine 3 phosphate + H+ in the periplasm. 2',3'-cyclic-nucleotide phosphodiesterase (GMP) (periplasm) (EC 3.1.4.16), encoded by k141_40_11.
- Guanosine 3 phosphate + H2O -> Guanosine + Phosphate in the periplasm. 3'-nucleotidase (GMP) (periplasm) (EC 3.1.3.6), encoded by k141_203_111 or k141_40_11.
- AMP + ATP <-> 2 ADP in the cytosol. Adenylate kinase (EC 2.7.4.3), encoded by k141_203_20.
- AMP + GTP <-> ADP + GDP in the cytosol. Adentylate kinase (GTP) (EC 2.7.4.10, 2.7.4.4), encoded by k141_203_20.
- ATP -> CAMP + Diphosphate in the cytosol. Adenylate cyclase (EC 4.6.1.1), encoded by k141_116_4 or k141_152_44.
- CAMP + H2O -> AMP + H+ in the cytosol. 3',5'-cyclic-nucleotide phosphodiesterase (EC 3.1.4.17, 3.1.4.53), encoded by k141_134_25 or k141_26_5.
- AMP + H2O -> Adenine + Alpha-D-Ribose 5-phosphate in the cytosol. AMP nucleosidase (EC 3.2.2.4), encoded by k141_60_377.
- Adenine + H2O + H+ -> Hypoxanthine + Ammonium in the cytosol. Adenine deaminase (EC 3.5.4.2), encoded by k141_35_18.
- H2O + Hypoxanthine + NAD+ -> H+ + NADH + Xanthine in the cytosol. Hypoxanthine dehydrogenase (EC 1.17.1.4), encoded by k141_64_104 or k141_64_110 or k141_64_117 or k141_64_119 or (k141_211_4 and k141_64_118) or (k141_64_105 and k141_64_117) or (k141_64_117 and k141_64_119) or (k141_64_118 and k141_64_119) or (k141_64_117 and k141_64_118 and k141_64_119).
- Phosphate + Xanthosine <-> Alpha-D-Ribose 1-phosphate + Xanthine in the cytosol. Purine-nucleoside phosphorylase (Xanthosine) (EC 2.4.2.-, 2.4.2.1), encoded by k141_148_145.
- Adenosine + Phosphate <-> Adenine + Alpha-D-Ribose 1-phosphate in the cytosol. Purine-nucleoside phosphorylase (Adenosine) (EC 2.4.2.1), encoded by k141_148_145.
- Adenine + 5-Phospho-alpha-D-ribose 1-diphosphate -> AMP + Diphosphate in the cytosol. Adenine phosphoribosyltransferase (EC 2.4.2.7, 2.4.2.8), encoded by k141_148_288 or k141_203_25.
- Deoxyadenosine + Phosphate <-> 2-Deoxy-D-ribose 1-phosphate + Adenine in the cytosol. Purine-nucleoside phosphorylase (Deoxyadenosine) (EC 2.4.2.1), encoded by k141_148_145.
- Deoxyuridine + Phosphate <-> 2-Deoxy-D-ribose 1-phosphate + Uracil in the cytosol. Deoxyuridine phosphorylase (EC 2.4.2.1, 2.4.2.2, 2.4.2.3, 2.4.2.4), encoded by k141_148_143 or k141_148_145 or k141_152_18.
- Deoxyguanosine + Phosphate <-> 2-Deoxy-D-ribose 1-phosphate + Guanine in the cytosol. Purine-nucleoside phosphorylase (Deoxyguanosine) (EC 2.4.2.1, 2.4.2.4), encoded by k141_148_145.
- Deoxyinosine + Phosphate <-> 2-Deoxy-D-ribose 1-phosphate + Hypoxanthine in the cytosol. Purine-nucleoside phosphorylase (Deoxyinosine) (EC 2.4.2.1, 2.4.2.4), encoded by k141_148_145.
- Phosphate + Thymidine <-> 2-Deoxy-D-ribose 1-phosphate + Thymine in the cytosol. Thymidine phosphorylase (EC 2.4.2.2, 2.4.2.4), encoded by k141_148_143.
- Hypoxanthine + 5-Phospho-alpha-D-ribose 1-diphosphate -> IMP + Diphosphate in the cytosol. Hypoxanthine phosphoribosyltransferase (Hypoxanthine) (EC 2.4.2.8), encoded by k141_148_288 or k141_211_72.
- H2O + IMP -> Inosine + Phosphate in the cytosol. 5'-nucleotidase (IMP) (EC 3.1.3.5, 3.1.3.99), encoded by k141_157_111 or k141_203_14 or k141_53_158 or k141_64_255.
- H2O + Inosine -> Hypoxanthine + D-Ribose in the cytosol. Inosine hydrolase (EC 3.2.2.1, 3.2.2.2, 3.2.2.8), encoded by k141_131_89 or k141_148_196 or k141_66_139.
- Inosine + Phosphate <-> Hypoxanthine + Alpha-D-Ribose 1-phosphate in the cytosol. Purine-nucleoside phosphorylase (Inosine) (EC 2.4.2.1, 2.4.2.15), encoded by k141_148_145.
- Guanosine + Phosphate <-> Guanine + Alpha-D-Ribose 1-phosphate in the cytosol. Purine-nucleoside phosphorylase (Guanosine) (EC 2.4.2.1, 2.4.2.15), encoded by k141_148_145.
- Guanine + H2O + H+ -> Ammonium + Xanthine in the cytosol. Guanine deaminase (EC 3.5.4.3), encoded by k141_1_111 or k141_64_102.
- H2O + NAD+ + Xanthine -> H+ + NADH + Urate in the cytosol. Xanthine dehydrogenase (EC 1.17.1.4), encoded by k141_211_2 or k141_64_104 or k141_64_110 or k141_64_117 or (k141_211_4 and k141_64_118) or (k141_64_105 and k141_64_117) or (k141_64_117 and k141_64_119) or (k141_64_118 and k141_64_119) or (k141_64_117 and k141_64_118 and k141_64_119).
- 5-Phospho-alpha-D-ribose 1-diphosphate + Xanthine -> Diphosphate + Xanthosine 5'-phosphate in the cytosol. Xanthine phosphoribosyltransferase (EC 2.4.2.22, 2.4.2.8), encoded by k141_148_288 or k141_211_72.
- H2O + Xanthosine 5'-phosphate -> Phosphate + Xanthosine in the cytosol. 5'-nucleotidase (XMP) (EC 3.1.3.5), encoded by k141_157_111 or k141_203_14 or k141_40_11 or k141_64_255.
- H2O + Xanthosine -> D-Ribose + Xanthine in the cytosol. Xanthosine hydrolase (EC 3.2.2.1), encoded by k141_131_89 or k141_148_196 or k141_66_139.
- Guanine + 5-Phospho-alpha-D-ribose 1-diphosphate -> GMP + Diphosphate in the cytosol. Guanine phosphoribosyltransferase (EC 2.4.2.22, 2.4.2.7, 2.4.2.8), encoded by k141_148_288 or k141_203_25 or k141_211_72.
- ATP + GMP <-> ADP + GDP in the cytosol. Guanylate kinase (GMP:ATP) (EC 2.7.4.8), encoded by k141_129_9.
- GMP + H2O -> Guanosine + Phosphate in the cytosol. 5'-nucleotidase (GMP) (EC 3.1.3.5), encoded by k141_157_111 or k141_203_14 or k141_211_63 or k141_40_11 or k141_53_158 or k141_64_255 or k141_66_126.
- ATP + Guanosine -> ADP + GMP + H+ in the cytosol. Guanosine kinase (EC 2.7.1.73), encoded by k141_203_17.
- Phosphate + Uridine <-> Alpha-D-Ribose 1-phosphate + Uracil in the cytosol. Pyrimidine-nucleoside phosphorylase (uracil) (EC 2.4.2.2, 2.4.2.3), encoded by k141_148_143 or k141_152_18.
- 5,6-dihydrouracil + NAD+ <-> H+ + NADH + Uracil in the cytosol. Dihydrouracil dehydrogenase (NAD) (EC 1.3.1.1), encoded by k141_131_104 or k141_131_105 or (k141_131_104 and k141_131_105).
- H+ + NADH + O2 + Uracil -> NAD+ + Ureidoacrylate peracid in the cytosol. Pyrimidine oxygenase, encoded by k141_164_69 or (k141_164_64 and k141_164_69).
- H2O + Ureidoacrylate peracid -> Carbamate + H+ + Peroxyaminoacrylate in the cytosol. Peroxyureidoacrylate hydrolase (EC 3.5.1.110), encoded by k141_164_65.
- Carbamate + 2 H+ -> CO2 + Ammonium in the cytosol. Carbamate deaminase (EC 3.5.1.110, 4.2.1.104), spontaneous (no gene).
- NADH + Peroxyaminoacrylate -> 3-Aminoacrylate + H2O + NAD+ in the cytosol. Peroxyaminoacrylate reductase, encoded by k141_164_66.
- 3-Aminoacrylate + H2O + H+ -> Malonate semialdehyde + Ammonium in the cytosol. 3-aminoacrylate hydrolase (EC 3.5.1.-), encoded by k141_164_67.
- 5-Phospho-alpha-D-ribose 1-diphosphate + Uracil -> Diphosphate + UMP in the cytosol. Uracil phosphoribosyltransferase (EC 2.4.2.9), encoded by k141_111_215.
- H2O + UMP -> Phosphate + Uridine in the cytosol. 5'-nucleotidase (UMP) (EC 3.1.3.5), encoded by k141_148_134 or k141_157_111 or k141_203_14 or k141_40_11 or k141_64_255 or k141_66_126.
- ATP + Uridine -> ADP + H+ + UMP in the cytosol. Uridine kinase  ATPUridine (EC 2.7.1.213, 2.7.1.48), encoded by k141_103_2.
- ATP + UMP <-> ADP + UDP in the cytosol. UMP kinase (EC 2.7.4.14, 2.7.4.22, 2.7.4.4), encoded by k141_117_112 or k141_148_297 or k141_148_332 or (k141_117_112 and k141_148_332).
- GTP + Uridine -> GDP + H+ + UMP in the cytosol. Uridine kinase (GTP:Uridine) (EC 2.7.1.48), encoded by k141_103_2.
- ATP + Inosine -> ADP + H+ + IMP in the cytosol. Insosine kinase (EC 2.7.1.73), encoded by k141_203_17.
- 2 ATP + H+ -> P1,P4-Bis(5'-adenosyl) tetraphosphate + Diphosphate in the cytosol. Ap4A synthetase (EC 2.7.7), encoded by k141_64_95 or k141_92_121.
- P1,P4-Bis(5'-adenosyl) tetraphosphate + H2O -> 2 ADP + 2 H+ in the cytosol. Ap4A hydrolase (EC 3.6.1.41), encoded by k141_148_216.
- ATP + H2O + H+ -> ITP + Ammonium in the cytosol. ATP amine hydrolysis (spontaneous) (EC 3.5.4.17, 3.5.4.18), spontaneous (no gene).
- AMP + ITP <-> ADP + IDP in the cytosol. Adentylate kinase (ITP), encoded by k141_203_20.
- H2O + ITP -> H+ + IDP + Phosphate in the cytosol. Nucleoside-triphosphatase (ITP) (EC 3.6.1.5), encoded by k141_148_160 or k141_92_152.
- H2O + ITP -> H+ + IMP + Diphosphate in the cytosol. Nucleoside triphosphate pyrophosphorylase (itp) (EC 3.6.1.-, 3.6.1.8, 3.6.1.9), encoded by k141_64_215 or k141_64_24.
- Cytosine + H2O + H+ -> Ammonium + Uracil in the cytosol. Cytosine deaminase (EC 3.5.4.1), encoded by k141_1_111 or k141_203_150.
- ATP + CMP <-> ADP + CDP in the cytosol. Cytidylate kinase (CMP) (EC 2.7.4.14, 2.7.4.25), encoded by k141_117_112 or k141_148_297.
- CDP + H2O -> CMP + H+ + Phosphate in the cytosol. CDP phosphohydrolase (EC 3.6.1.5, 3.6.1.6), encoded by k141_129_40.
- ATP + CDP <-> ADP + CTP in the cytosol. Nucleoside-diphosphate kinase (ATP:CDP) (EC 2.7.4.6), encoded by k141_1_70 or k141_203_20 or k141_60_65.
- CTP + H2O -> CDP + H+ + Phosphate in the cytosol. Nucleoside-triphosphatase (CTP) (EC 3.6.1.15, 3.6.1.5), encoded by k141_129_14 or k141_92_152.
- CDP + H+ + Phosphoenolpyruvate -> CTP + Pyruvate in the cytosol. Pyruvate kinase(4) (EC 2.7.1.40), encoded by k141_60_247 or k141_60_65.
- CTP + H2O -> CMP + H+ + Diphosphate in the cytosol. Nucleoside triphosphate pyrophosphorylase (ctp) (EC 3.6.1.65, 3.6.1.8, 3.6.1.9), encoded by k141_60_148 or k141_64_215.
- CTP + Reduced thioredoxin -> DCTP + H2O + Oxidized thioredoxin in the cytosol. Ribonucleoside triphosphate reductase  CTP (EC 1.17.4.2), encoded by k141_152_65 or k141_40_31.
- DCTP + H2O + H+ -> DUTP + Ammonium in the cytosol. DCTP deaminase (EC 3.5.4.13), encoded by k141_103_3.
- DUTP + H2O -> DUMP + H+ + Diphosphate in the cytosol. DUTP diphosphatase (EC 3.6.1.-, 3.6.1.23, 3.6.1.9), encoded by k141_111_3 or k141_129_17 or k141_64_215.
- DUMP + H2O -> Deoxyuridine + Phosphate in the cytosol. 5'-nucleotidase (dUMP) (EC 3.1.3.5, 3.1.3.89), encoded by k141_111_41 or k141_148_134 or k141_211_63 or k141_40_11 or k141_64_255.
- ATP + Deoxyuridine -> ADP + DUMP + H+ in the cytosol. Deoxyuridine kinase (ATP:Deoxyuridine) (EC 2.7.1.145, 2.7.1.21), encoded by k141_120_7.
- DUMP + 5,10-Methylenetetrahydrofolate -> 7,8-Dihydrofolate + DTMP in the cytosol. Thymidylate synthase (EC 2.1.1.45), encoded by k141_64_174.
- ATP + DTMP <-> ADP + DTDP in the cytosol. DTMP kinase (EC 2.7.4.12, 2.7.4.13, 2.7.4.9), encoded by k141_69_3.
- ATP + DTDP <-> ADP + DTTP in the cytosol. Nucleoside-diphosphate kinase (ATP:dTDP) (EC 2.7.4.6), encoded by k141_1_70 or k141_203_20.
- DTTP + H2O -> DTMP + H+ + Diphosphate in the cytosol. Nucleoside triphosphate pyrophosphorylase (dttp) (EC 3.6.1.19, 3.6.1.9), encoded by k141_111_3 or k141_134_224 or k141_64_215.
- DTMP + H2O -> Phosphate + Thymidine in the cytosol. 5'-nucleotidase (dTMP) (EC 3.1.3.35, 3.1.3.5, 3.1.3.89), encoded by k141_111_41 or k141_148_134 or k141_157_111 or k141_211_63 or k141_40_11 or k141_64_255.
- ATP + Thymidine -> ADP + DTMP + H+ in the cytosol. Thymidine kinase (ATP:thymidine) (EC 2.7.1.145, 2.7.1.21), encoded by k141_120_7.
- DTDP + H+ + Phosphoenolpyruvate -> DTTP + Pyruvate in the cytosol. RE2954, encoded by k141_60_247.
- ATP + DUMP <-> ADP + DUDP in the cytosol. Uridylate kinase (dUMP) (EC 2.7.4.13, 2.7.4.4, 2.7.4.9), encoded by k141_117_112 or k141_148_332 or k141_69_3.
- ATP + DUDP <-> ADP + DUTP in the cytosol. Nucleoside-diphosphate kinase (ATP:dUDP) (EC 2.7.4.6), encoded by k141_1_70 or k141_203_20.
- ATP + DCDP <-> ADP + DCTP in the cytosol. Nucleoside-diphosphate kinase (ATP:dCDP) (EC 2.7.4.6), encoded by k141_1_70 or k141_203_20.
- DCTP + H2O -> DCMP + H+ + Diphosphate in the cytosol. Nucleoside triphosphate pyrophosphorylase (dctp) (EC 3.6.1.12, 3.6.1.65, 3.6.1.9), encoded by k141_111_3 or k141_60_148 or k141_64_215.
- ATP + DCMP <-> ADP + DCDP in the cytosol. Cytidylate kinase (dCMP) (EC 2.7.4.13, 2.7.4.14, 2.7.4.25), encoded by k141_117_112.
- DCMP + H2O -> Deoxycytidine + Phosphate in the cytosol. 5'-nucleotidase (dCMP) (EC 3.1.3.5, 3.1.3.89), encoded by k141_111_41 or k141_157_111 or k141_211_63 or k141_40_11 or k141_64_255.
- Deoxycytidine + H2O + H+ -> Deoxyuridine + Ammonium in the cytosol. Deoxycytidine deaminase (EC 3.5.4.5), encoded by k141_131_108.
- CTP + Flavodoxin (reduced) - obsolete -> DCTP + Flavodoxin (oxidized) - obsolete + H2O in the cytosol. Ribonucleoside-triphosphate reductase (CTP) (flavodoxin), encoded by (k141_40_31 and k141_64_90) or (k141_40_31 and k141_66_117) or (k141_157_91 and k141_40_30 and k141_40_31 and k141_64_90) or (k141_157_91 and k141_40_30 and k141_40_31 and k141_66_117).
- CDP + Reduced thioredoxin -> DCDP + H2O + Oxidized thioredoxin in the cytosol. Ribonucleoside-diphosphate reductase (CDP) (EC 1.17.4.1), encoded by k141_152_65 or k141_27_6 or (k141_131_17 and k141_131_18) or (k141_131_18 and k141_152_65) or (k141_131_18 and k141_188_14) or (k141_131_18 and k141_27_6) or (k141_64_320 and k141_64_321) or (k141_131_17 and k141_131_18 and k141_152_65) or (k141_131_17 and k141_131_18 and k141_27_6) or (k141_64_320 and k141_64_321 and k141_64_322).
- CDP + Glutaredoxin (reduced) -> DCDP + Glutaredoxin (oxidized) + H2O in the cytosol. Ribonucleoside-diphosphate reductase (CDP) (glutaredoxin), encoded by k141_60_44 or (k141_117_50 and k141_64_320 and k141_64_321) or (k141_129_44 and k141_64_320 and k141_64_321) or (k141_164_22 and k141_64_320 and k141_64_321) or (k141_60_44 and k141_64_320 and k141_64_321).
- 2 GTP -> Cyclic diguanosine monophosphate + 2 Diphosphate in the cytosol. Diguanylate cyclase, encoded by k141_105_11 or k141_105_25 or k141_105_32 or k141_105_33 or k141_131_182 or k141_203_109 or k141_26_4 or k141_30_113 or k141_30_69 or k141_60_173 or k141_60_174 or k141_60_181 or k141_60_342.
- GTP + 2 H2O -> GMP + 2 H+ + 2 Phosphate in the cytosol. GTP diphosphohydrolase (EC 3.6.1.5), encoded by k141_129_7.
- GTP + H2O + H+ -> Ammonium + XTP in the cytosol. GTP amine hydrolysis (spontaneous), spontaneous (no gene).
- H2O + XTP -> H+ + Diphosphate + Xanthosine 5'-phosphate in the cytosol. Nucleoside triphosphate pyrophosphorylase (xtp) (EC 3.6.1.-, 3.6.1.66), encoded by k141_64_215 or k141_64_24.
- GTP -> 3',5'-Cyclic GMP + Diphosphate in the cytosol. Guanylate cyclase (EC 4.6.1.1, 4.6.1.2), encoded by k141_148_11 or k141_30_113 or k141_30_69.
- 3',5'-Cyclic GMP + H2O -> GMP + H+ in the cytosol. 3',5'-cyclic-nucleotide phosphodiesterase (EC 3.1.4.17, 3.1.4.35), encoded by k141_131_182 or k141_26_5 or k141_30_113 or k141_60_203.
- 5-Phosphoguanylyl(3->5)guanosine + H2O -> 2 GMP + H+ in the cytosol. Linear diguanylate phosphodiesterase, encoded by k141_30_113.
- GDP + H2O -> GMP + H+ + Phosphate in the cytosol. Nucleoside diphosphatase  GDP (EC 3.6.1.42, 3.6.1.5, 3.6.1.6), encoded by k141_129_40 or k141_31_12.
- H2O + UDP -> H+ + Phosphate + UMP in the cytosol. Nucleoside diphosphatase  UDP (EC 3.1.3.2, 3.6.1.5, 3.6.1.6, 3.6.1.9), encoded by k141_129_40.
- ATP + GDP <-> ADP + GTP in the cytosol. Nucleoside-diphosphate kinase (ATP:GDP) (EC 2.7.4.6), encoded by k141_1_70 or k141_203_20 or k141_60_65.
- ATP + UDP <-> ADP + UTP in the cytosol. Nucleoside-diphosphate kinase (ATP:UDP) (EC 2.7.4.6), encoded by k141_1_70 or k141_203_20.
- H2O + UTP -> H+ + Diphosphate + UMP in the cytosol. Nucleoside triphosphate pyrophosphorylase (utp) (EC 3.6.1.8, 3.6.1.9), encoded by k141_134_224 or k141_64_215.
- Reduced thioredoxin + UTP -> DUTP + H2O + Oxidized thioredoxin in the cytosol. Ribonucleoside triphosphate reductase  UTP (EC 1.17.4.2), encoded by k141_152_65 or k141_40_31.
- Flavodoxin (reduced) - obsolete + UTP -> DUTP + Flavodoxin (oxidized) - obsolete + H2O in the cytosol. Ribonucleoside-triphosphate reductase (UTP) (flavodoxin), encoded by (k141_40_31 and k141_64_90) or (k141_40_31 and k141_66_117) or (k141_157_91 and k141_40_30 and k141_40_31 and k141_64_90) or (k141_157_91 and k141_40_30 and k141_40_31 and k141_66_117).
- ATP + H+ + Nicotinate D-ribonucleotide <-> Deamino-NAD+ + Diphosphate in the cytosol. Nicotinate-nucleotide adenylyltransferase (EC 2.7.7.1, 2.7.7.18), encoded by k141_66_151.
- H2O + Xanthosine 5'-phosphate -> Phosphate + Xanthosine in the periplasm. 5'-nucleotidase (XMP) (EC 3.1.3.5), encoded by k141_203_14 or k141_92_50.
- H2O + IMP -> Inosine + Phosphate in the periplasm. 5'-nucleotidase (IMP) (EC 3.1.3.5, 3.1.3.99), encoded by k141_203_14 or k141_92_50.
- DIMP C10H12N4O7P + H2O -> Deoxyinosine + Phosphate in the periplasm. 5'-nucleotidase (dIMP) (periplasm), encoded by k141_203_14 or k141_92_50.
- DUMP + H2O -> Deoxyuridine + Phosphate in the periplasm. 5'-nucleotidase (dUMP) (EC 3.1.3.5, 3.1.3.89), encoded by k141_203_14 or k141_92_50.
- H2O + UMP -> Phosphate + Uridine in the periplasm. 5'-nucleotidase (UMP) (EC 3.1.3.5), encoded by k141_203_111 or k141_203_14 or k141_92_50.
- DCMP + H2O -> Deoxycytidine + Phosphate in the periplasm. 5'-nucleotidase (dCMP) (EC 3.1.3.5, 3.1.3.89), encoded by k141_203_14 or k141_92_50.
- CMP + H2O -> Cytidine + Phosphate in the cytosol. 5'-nucleotidase (CMP) (EC 3.1.3.5, 3.1.3.91), encoded by k141_157_111 or k141_203_14 or k141_40_11 or k141_64_255 or k141_66_126.
- Cytidine + H2O + H+ -> Ammonium + Uridine in the cytosol. Cytidine deaminase (EC 3.5.4.5), encoded by k141_131_108.
- ATP + Cytidine -> ADP + CMP + H+ in the cytosol. ATP:cytidine 5'-phosphotransferase (EC 2.7.1.213, 2.7.1.48), encoded by k141_103_2.
- Cytidine + GTP -> CMP + GDP + H+ in the cytosol. Cytidine kinase (GTP) (EC 2.7.1.213, 2.7.1.48), encoded by k141_103_2.
- CMP + H2O -> Cytidine + Phosphate in the periplasm. 5'-nucleotidase (CMP) (EC 3.1.3.5, 3.1.3.91), encoded by k141_203_111 or k141_203_14 or k141_92_50.
- DTMP + H2O -> Phosphate + Thymidine in the periplasm. 5'-nucleotidase (dTMP) (EC 3.1.3.35, 3.1.3.5, 3.1.3.89), encoded by k141_203_14 or k141_92_50.
- DAMP + H2O -> Deoxyadenosine + Phosphate in the periplasm. 5'-nucleotidase (dAMP) (EC 3.1.3.5, 3.1.3.89), encoded by k141_203_14 or k141_92_50.
- AMP + H2O -> Adenosine + Phosphate in the cytosol. 5'-nucleotidase (AMP) (EC 3.1.3.5), encoded by k141_157_111 or k141_203_14 or k141_211_63 or k141_40_11 or k141_53_158 or k141_64_255 or k141_66_126.
- Adenosine + H2O + H+ -> Inosine + Ammonium in the cytosol. Adenosine deaminase (EC 3.5.4.4), encoded by k141_1_111 or k141_60_12.
- Adenosine + ATP -> ADP + AMP + H+ in the cytosol. Adenosine kinase (EC 2.7.1.20, 2.7.1.74), encoded by k141_111_98 or k141_203_20 or k141_60_160.
- AMP + H2O -> Adenosine + Phosphate in the periplasm. 5'-nucleotidase (AMP) (EC 3.1.3.5), encoded by k141_203_111 or k141_203_14 or k141_92_50.
- DGMP + H2O -> Deoxyguanosine + Phosphate in the periplasm. 5'-nucleotidase (dGMP) (EC 3.1.3.5, 3.1.3.89), encoded by k141_203_14 or k141_92_50.
- GMP + H2O -> Guanosine + Phosphate in the periplasm. 5'-nucleotidase (GMP) (EC 3.1.3.5), encoded by k141_203_111 or k141_203_14 or k141_92_50.
- GTP + H2O -> GDP + H+ + Phosphate in the cytosol. Nucleoside-triphosphatase (GTP) (EC 3.6.1.15, 3.6.1.5, 3.6.5.1, 3.6.5.2, 3.6.5.3, 3.6.5.4, 3.6.5.5, 3.6.5.6), encoded by k141_131_77 or k141_148_102 or k141_39_46 or k141_53_212 or k141_64_273 or k141_64_66 or k141_92_152 or k141_92_161 or (k141_53_212 and k141_63_1 and k141_64_24).
- GTP + H2O -> GDP + H+ + Phosphate in the periplasm. Nucleoside-triphosphatase (GTP) (periplasm) (EC 3.6.1.15, 3.6.1.5, 3.6.5.1, 3.6.5.2, 3.6.5.3, 3.6.5.4, 3.6.5.5, 3.6.5.6), encoded by k141_164_87.
- GTP + H2O -> GMP + H+ + Diphosphate in the cytosol. Nucleoside triphosphate pyrophosphorylase (gtp) (EC 3.6.1.-, 3.6.1.8, 3.6.1.9), encoded by k141_148_264 or k141_64_215 or (k141_64_320 and k141_64_321).
- ATP + H2O -> AMP + H+ + Diphosphate in the cytosol. Nucleoside triphosphate pyrophosphorylase (atp) (EC 3.6.1.8, 3.6.1.9), encoded by k141_117_107 or k141_64_215.
- GTP + H2O -> Guanosine + Inorganic triphosphate in the cytosol. Nucleoside triphosphate tripolyhydrolase, encoded by k141_148_323.
- H+ + Phosphoenolpyruvate + UDP -> Pyruvate + UTP in the cytosol. Pyruvate kinase(2) (EC 2.7.1.40), encoded by k141_60_247 or k141_60_65.
- GDP + H+ + Phosphoenolpyruvate -> GTP + Pyruvate in the cytosol. Pyruvate kinase(3) (EC 2.7.1.40), encoded by k141_60_247 or k141_60_65.
- ADP + Reduced thioredoxin -> DADP + H2O + Oxidized thioredoxin in the cytosol. Ribonucleoside-diphosphate reductase (ADP) (EC 1.17.4.1), encoded by k141_152_65 or k141_27_6 or (k141_131_17 and k141_131_18) or (k141_131_18 and k141_152_65) or (k141_131_18 and k141_188_14) or (k141_131_18 and k141_27_6) or (k141_64_320 and k141_64_321) or (k141_131_17 and k141_131_18 and k141_152_65) or (k141_131_17 and k141_131_18 and k141_27_6) or (k141_64_320 and k141_64_321 and k141_64_322).
- ATP + DAMP <-> ADP + DADP in the cytosol. Deoxyadenylate kinase (EC 2.7.4.11, 2.7.4.13, 2.7.4.3), encoded by k141_203_20.
- ATP + DADP <-> ADP + DATP in the cytosol. Nucleoside-diphosphate kinase (ATP:dADP) (EC 2.7.4.6), encoded by k141_1_70 or k141_203_20.
- DATP + H2O + H+ -> DITP(4-) + Ammonium in the cytosol. DATP amine hydrolysis (spontaneous), spontaneous (no gene).
- DITP(4-) + H2O -> DIDP; 2'-deoxyinosine-5'-diphosphate(3-) + H+ + Phosphate in the cytosol. Nucleoside-triphosphatase (dITP), encoded by k141_148_160 or k141_64_24.
- DITP(4-) + H2O -> DIMP C10H12N4O7P + H+ + Diphosphate in the cytosol. Nucleoside triphosphate pyrophosphorylase (ditp) (EC 3.6.1.-, 3.6.1.66), encoded by k141_64_215 or k141_64_24.
- DIMP C10H12N4O7P + H2O -> Deoxyinosine + Phosphate in the cytosol. 5'-nucleotidase (dIMP), encoded by k141_111_41 or k141_211_63 or k141_53_158 or k141_64_255.
- DATP + H2O -> DAMP + H+ + Diphosphate in the cytosol. Nucleoside triphosphate pyrophosphorylase (datp) (EC 3.6.1.19, 3.6.1.9), encoded by k141_60_258 or k141_64_215.
- DAMP + H2O -> Deoxyadenosine + Phosphate in the cytosol. 5'-nucleotidase (dAMP) (EC 3.1.3.5, 3.1.3.89), encoded by k141_111_41 or k141_157_111 or k141_211_63 or k141_40_11 or k141_64_255.
- Deoxyadenosine + H2O + H+ -> Deoxyinosine + Ammonium in the cytosol. Deoxyadenosine deaminase (EC 3.5.4.4), encoded by k141_1_111 or k141_60_12.
- ADP + Glutaredoxin (reduced) -> DADP + Glutaredoxin (oxidized) + H2O in the cytosol. Ribonucleoside-diphosphate reductase (ADP) (glutaredoxin), encoded by k141_60_44 or (k141_117_50 and k141_64_320 and k141_64_321) or (k141_129_44 and k141_64_320 and k141_64_321) or (k141_164_22 and k141_64_320 and k141_64_321) or (k141_60_44 and k141_64_320 and k141_64_321).
- GDP + Reduced thioredoxin -> DGDP + H2O + Oxidized thioredoxin in the cytosol. Ribonucleoside-diphosphate reductase (GDP) (EC 1.17.4.1), encoded by k141_152_65 or k141_27_6 or (k141_131_17 and k141_131_18) or (k141_131_18 and k141_152_65) or (k141_131_18 and k141_188_14) or (k141_131_18 and k141_27_6) or (k141_64_320 and k141_64_321) or (k141_131_17 and k141_131_18 and k141_152_65) or (k141_131_17 and k141_131_18 and k141_27_6) or (k141_64_320 and k141_64_321 and k141_64_322).
- ATP + DGMP <-> ADP + DGDP in the cytosol. Deoxyguanylate kinase (dGMP:ATP) (EC 2.7.4.12, 2.7.4.13, 2.7.4.8), encoded by k141_129_9.
- ATP + DGDP <-> ADP + DGTP in the cytosol. Nucleoside-diphosphate kinase (ATP:dGDP) (EC 2.7.4.6), encoded by k141_1_70 or k141_203_20.
- DGTP + H2O -> DGMP + H+ + Diphosphate in the cytosol. Nucleoside triphosphate pyrophosphorylase (dgtp) (EC 3.6.1.-, 3.6.1.19, 3.6.1.9), encoded by k141_148_264 or k141_64_215.
- DGMP + H2O -> Deoxyguanosine + Phosphate in the cytosol. 5'-nucleotidase (dGMP) (EC 3.1.3.5, 3.1.3.89), encoded by k141_111_41 or k141_157_111 or k141_211_63 or k141_40_11 or k141_53_158 or k141_64_255.
- DGTP + H2O -> Deoxyguanosine + Inorganic triphosphate in the cytosol. Nucleoside triphosphate tripolyhydrolase (EC 3.1.5.1), encoded by k141_148_323.
- GDP + Glutaredoxin (reduced) -> DGDP + Glutaredoxin (oxidized) + H2O in the cytosol. Ribonucleoside-diphosphate reductase (GDP) (glutaredoxin), encoded by k141_60_44 or (k141_117_50 and k141_64_320 and k141_64_321) or (k141_129_44 and k141_64_320 and k141_64_321) or (k141_164_22 and k141_64_320 and k141_64_321) or (k141_60_44 and k141_64_320 and k141_64_321).
- Reduced thioredoxin + UDP -> DUDP + H2O + Oxidized thioredoxin in the cytosol. Ribonucleoside-diphosphate reductase (UDP) (EC 1.17.4.1), encoded by k141_152_65 or k141_27_6 or k141_64_215 or (k141_131_17 and k141_131_18) or (k141_131_18 and k141_152_65) or (k141_131_18 and k141_188_14) or (k141_131_18 and k141_27_6) or (k141_64_320 and k141_64_321) or (k141_131_17 and k141_131_18 and k141_152_65) or (k141_131_17 and k141_131_18 and k141_27_6) or (k141_64_320 and k141_64_321 and k141_64_322).
- Glutaredoxin (reduced) + UDP -> DUDP + Glutaredoxin (oxidized) + H2O in the cytosol. Ribonucleoside-diphosphate reductase (UDP) (glutaredoxin), encoded by k141_60_44 or (k141_117_50 and k141_64_320 and k141_64_321) or (k141_129_44 and k141_64_320 and k141_64_321) or (k141_164_22 and k141_64_320 and k141_64_321) or (k141_60_44 and k141_64_320 and k141_64_321).
- ATP + Reduced thioredoxin -> DATP + H2O + Oxidized thioredoxin in the cytosol. Ribonucleoside triphosphate reductase  ATP (EC 1.17.4.2), encoded by k141_152_65 or k141_40_31.
- ATP + Flavodoxin (reduced) - obsolete -> DATP + Flavodoxin (oxidized) - obsolete + H2O in the cytosol. Ribonucleoside-triphosphate reductase (ATP) (flavodoxin), encoded by (k141_40_31 and k141_64_90) or (k141_40_31 and k141_66_117) or (k141_157_91 and k141_40_30 and k141_40_31 and k141_64_90) or (k141_157_91 and k141_40_30 and k141_40_31 and k141_66_117).
- GTP + Reduced thioredoxin -> DGTP + H2O + Oxidized thioredoxin in the cytosol. Ribonucleoside triphosphate reductase  GTP (EC 1.17.4.2), encoded by k141_152_65 or k141_40_31.
- Flavodoxin (reduced) - obsolete + GTP -> DGTP + Flavodoxin (oxidized) - obsolete + H2O in the cytosol. Ribonucleoside-triphosphate reductase (GTP) (flavodoxin), encoded by (k141_40_31 and k141_64_90) or (k141_40_31 and k141_66_117) or (k141_157_91 and k141_40_30 and k141_40_31 and k141_64_90) or (k141_157_91 and k141_40_30 and k141_40_31 and k141_66_117).